Pentose phosphate pathway in an organism or community that the file does not name
Subsystem of GintestinalisAssemblageAWB (maureencarey/paradigm), a genome-scale metabolic model of an organism or community that the file does not name. It holds 9 reactions and 7 genes.
The model file names no subsystems; reactions are grouped by the subsystem or pathway that their identifiers have in BiGG, VMH, KEGG or MetaCyc, so a group may be only a fragment of its pathway.

1. Ribose-5-phosphate isomerase (RPI), EC 5.3.1.6
   Alpha-D-Ribose 5-phosphate => D-Ribulose 5-phosphate  (cytosol)
   Genes: GL50803_27614-t26_1-p1

2. Ribulose 5-phosphate 3-epimerase (RPE), EC 5.1.3.1
   D-Ribulose 5-phosphate => D-Xylulose 5-phosphate  (cytosol)
   Genes: GL50803_10324-t26_1-p1

3. Transketolase (TKT1), EC 2.2.1.1
   Alpha-D-Ribose 5-phosphate + D-Xylulose 5-phosphate => Glyceraldehyde 3-phosphate + Sedoheptulose 7-phosphate  (cytosol)
   Genes: GL50803_9704-t26_1-p1

4. Transketolase (TKT2), EC 2.2.1.1
   D-Erythrose 4-phosphate + D-Xylulose 5-phosphate => D-Fructose 6-phosphate + Glyceraldehyde 3-phosphate  (cytosol)
   Genes: GL50803_9704-t26_1-p1

5. Sedoheptulose 1,7-bisphosphate D-glyceraldehyde-3-phosphate-lyase (FBA3), EC 4.1.2.13
   Sedoheptulose 1,7-bisphosphate => Dihydroxyacetone phosphate + D-Erythrose 4-phosphate  (cytosol)
   Genes: GL50803_11043-t26_1-p1

6. Glucose 6-phosphate dehydrogenase (G6PDH2r), EC 1.1.1.49, 1.1.1.363
   D-Glucose 6-phosphate + Nicotinamide adenine dinucleotide phosphate => 6-phospho-D-glucono-1,5-lactone + H+ + Nicotinamide adenine dinucleotide phosphate - reduced  (cytosol)
   Genes: GL50803_8682-t26_1-p1

7. Phosphogluconate dehydrogenase (GND), EC 1.1.1.351, 1.1.1.44
   6-Phospho-D-gluconate + Nicotinamide adenine dinucleotide phosphate => CO2 + Nicotinamide adenine dinucleotide phosphate - reduced + D-Ribulose 5-phosphate  (cytosol)
   Genes: GL50803_14759-t26_1-p1

8. Glucose 6 phosphate isomerase (G6PI), EC 5.3.1.9, 5.1.3.15
   D-Glucose 6-phosphate => Beta D glucose 6 phosphate  (cytosol)
   Genes: GL50803_9115-t26_1-p1

9. Beta-D-Glucose-6-phosphate NADP+ 1-oxoreductase (G6PBDH), EC 1.1.1.49, 1.1.1.363
   Beta D glucose 6 phosphate + Nicotinamide adenine dinucleotide phosphate => 6-phospho-D-glucono-1,5-lactone + H+ + Nicotinamide adenine dinucleotide phosphate - reduced  (cytosol)
   Genes: GL50803_8682-t26_1-p1